One subsystem of SRR9206504.asm1 (Gibbons-Lab/2021_microbiome_course_data), a genome-scale metabolic model of an organism or community that the file does not name: 4 reactions and 3 genes.
The model file names no subsystems; reactions are grouped by the subsystem or pathway that their identifiers have in BiGG, VMH, KEGG or MetaCyc, so a group may be only a fragment of its pathway.

1. 3  nucleotidase  guanosine 3  phosphate, EC 3.1.3.6
   Guanosine 3 phosphate + H2O <=> Guanosine + Phosphate  (cytosol)
   Genes: k141_11_57

2. Deoxycytidine kinase, EC 2.7.1.145, 2.7.1.213, 2.7.1.74
   ATP + Deoxycytidine => ADP + DCMP + H+  (cytosol)
   Genes: k141_10_56

3. Phosphoribosylformylglycinamidine synthase, EC 6.3.5.3
   ATP + N2-Formyl-N1-(5-phospho-D-ribosyl)glycinamide + L-Glutamine + H2O => ADP + 2-(Formamido)-N1-(5-phospho-D-ribosyl)acetamidine + L-Glutamate + 2 H+ + Phosphate  (cytosol)
   Genes: k141_85_13

4. Uricase, EC 1.7.3.3
   2 H2O + O2 + Urate => Allantoin + CO2 + Hydrogen peroxide  (cytosol)

Genes: k141_11_57, k141_10_56, k141_85_13

Subsystem: Nucleotides and nucleic acids